Path2Models BMID000000142079: Ascorbate and aldarate metabolism
Organism: Alistipes shahii WAL 8301
1 reaction and 1 gene.
The model assigns no subsystems; reactions are grouped by the KEGG pathway of their KEGG reaction, so a group may be only a fragment of its pathway. Arrows are two-way because the pipeline did not curate directions.

1. UDP-glucose:NAD+ 6-oxidoreductase (MNXR24865_i), EC 1.1.1.22
   H2O + UDP-D-glucose(2-) + 2 NAD(+) <-> 3 H(+) + 2 NADH(2-) + UDP-alpha-D-glucuronate(3-)  (intracellular)
   Genes: AL1_26410